Mycobacterium tuberculosis H37Rv.seed (wupeng1998/PEAR): Peptidoglycan biosynthesis
Organism: Mycobacterium tuberculosis
8 reactions and 7 genes.
The model file names no subsystems; reactions are grouped by the subsystem or pathway that their identifiers have in BiGG, VMH, KEGG or MetaCyc, so a group may be only a fragment of its pathway.

1. UDP-N-acetylmuramoyl-L-alanyl-D-glutamate:L-lysine gamma-ligase (ADP-forming), EC 6.3.2.7
   ATP + L-Lysine + UDP-N-acetylmuramoyl-L-alanyl-D-glutamate => ADP + Phosphate + H+ + UDP-N-acetylmuramoyl-L-alanyl-D-glutamyl-L-lysine  (cytosol)
   Genes: NP_216674.1

2. UDP-N-acetylmuramoyl-L-alanyl-D-glutamyl-L-lysine:alanyl-D-alanine, EC 6.3.2.10
   ATP + Ala-Ala + UDP-N-acetylmuramoyl-L-alanyl-gamma-D-glutamyl-L-lysine => ADP + Phosphate + H+ + UDPMurAc(oyl-L-Ala-D-gamma-Glu-L-Lys-D-Ala-D-Ala)  (cytosol)
   Genes: NP_216673.1

3. UDPMurAc(oyl-L-Ala-D-gamma-Glu-L-Lys-D-Ala-D-Ala):undecaprenyl-phosphate phospho-N-acetylmuramoyl-pentapeptide-transferase, EC 2.7.8.13
   Undecaprenylphosphate + UDPMurAc(oyl-L-Ala-D-gamma-Glu-L-Lys-D-Ala-D-Ala) <=> UMP + MurAc(oyl-L-Ala-D-gamma-Glu-L-Lys-D-Ala-D-Ala)-diphospho- undecaprenol  (cytosol)
   Genes: NP_216672.1

4. UDP-N-acetylmuramoyl-L-alanyl-gamma-D-glutamyl-meso-2,6-diaminopimeloyl-D-alanyl-D-alanine:undecaprenyl-phosphate phospho-N-acetylmuramoyl-pentapeptide-transferase, EC 2.7.8.13
   Undecaprenylphosphate + UDP-N-acetylmuramoyl-L-alanyl-D-glutamyl-6-carboxy-L-lysyl-D-alanyl- D-alanine <=> UMP + Undecaprenyl-diphospho-N-acetylmuramoyl-L-alanyl-D-glutamyl-meso-2-6-diaminopimeloyl-D-alanyl-D-alanine  (cytosol)
   Genes: NP_216672.1

5. UDP-N-acetyl-D-glucosamine:undecaprenyl-diphospho-N-acetylmuramoyl-L-alanyl-gamma-D-glutamyl-meso-2,6-diaminopimeloyl-D-alanyl-D-alanine 4-beta-N-acetylglucosaminlytransferase, EC 2.4.1.227
   UDP-N-acetylglucosamine + Undecaprenyl-diphospho-N-acetylmuramoyl-L-alanyl-D-glutamyl-meso-2-6-diaminopimeloyl-D-alanyl-D-alanine <=> UDP + Undecaprenyl-diphospho-N-acetylmuramoyl--N-acetylglucosamine-L-ala-D-glu-meso-2-6-diaminopimeloyl-D-ala-D-ala  (cytosol)
   Genes: NP_216669.1

6. UDP-N-acetyl-D-glucosamine:N-acetyl-alpha-D-muramyl(oyl-L-Ala-gamma-D-Glu-L-Lys-D-Ala-D-Ala)-diphosphoundecaprenol 4-beta-N-acetylglucosaminlytransferase, EC 2.4.1.227
   UDP-N-acetylglucosamine + MurAc(oyl-L-Ala-D-gamma-Glu-L-Lys-D-Ala-D-Ala)-diphospho- undecaprenol <=> UDP + Undecaprenyl-diphospho-N-acetylmuramoyl-(N-acetylglucosamine)-L-alanyl-gamma-D-glutamyl-L-lysyl-D-alanyl-D-alanine  (cytosol)
   Genes: NP_216669.1

7. Undecaprenyl-diphospho-N-acetylmuramoyl-(N-acetylglucosamine)-L-alanyl-gamma-D-glutamyl-L-lysyl-D-alanyl-D-alanine:ammonia ligase (ADP-forming), EC 6.3.5.-
   ATP + NH3 + Undecaprenyl-diphospho-N-acetylmuramoyl-(N-acetylglucosamine)-L-alanyl-gamma-D-glutamyl-L-lysyl-D-alanyl-D-alanine => ADP + Phosphate + H+ + Undecaprenyl-diphospho-N-acetylmuramoyl-(N-acetylglucosamine)-L-alanyl-D-isoglutaminyl-L-lysyl-D-alanyl-D-alanine  (cytosol)
   Genes: NP_216738.1 or NP_216736.1

8. Undecaprenyl-diphosphate phosphohydrolase, EC 3.6.1.27
   H2O + Bactoprenyl diphosphate => Phosphate + 2 H+ + Undecaprenylphosphate  (cytosol)
   Genes: NP_216652.1

Genes: NP_216669.1, NP_216672.1, NP_216674.1, NP_216738.1, NP_216736.1, NP_216673.1, NP_216652.1